One subsystem of KBase model GCF_000165485.1, a genome-scale metabolic model of Allostigmatella aurantiaca DW4/3-1: 7 reactions and 8 genes.
The model file names no subsystems; reactions are grouped by the subsystem or pathway that their identifiers have in BiGG, VMH, KEGG or MetaCyc, so a group may be only a fragment of its pathway.

1. phosphate:oxaloacetate carboxy-lyase (adding phosphate;phosphoenolpyruvate-forming), EC 4.1.1.31
   Phosphate + Oxaloacetate + H+ <-> H2O + CO2 + Phosphoenolpyruvate  (cytosol)
   Genes: STAUR_RS24100

2. (S)-Lactate:ferricytochrome-c 2-oxidoreductase, EC 1.1.2.3
   2 Cytochrome c3+ + L-Lactate <-> Pyruvate + 2 H+ + 2 Cytochrome c2+  (cytosol)
   Genes: STAUR_RS26295

3. Pyruvate:oxygen 2-oxidoreductase (phosphorylating), EC 1.2.3.3
   O2 + Phosphate + Pyruvate + H+ -> CO2 + H2O2 + Acetylphosphate  (cytosol)
   Genes: STAUR_RS26195

4. Acetyl phosphate phosphohydrolase, EC 3.6.1.7
   H2O + Acetylphosphate -> Phosphate + Acetate + H+  (cytosol)
   Genes: STAUR_RS31080

5. (R)-S-Lactoylglutathione hydrolase, EC 3.1.2.6
   H2O + (R)-S-Lactoylglutathione -> GSH + H+ + D-Lactate  (cytosol)
   Genes: STAUR_RS32545 and STAUR_RS36890

6. acetyl-CoA:glyoxylate C-acetyltransferase (thioester-hydrolysing, carboxymethyl-forming), EC 2.3.3.9, 4.1.3.2
   H2O + Acetyl-CoA + Glyoxalate -> CoA + H+ + L-Malate  (cytosol)
   Genes: STAUR_RS35410

7. (S)-Malate:NADP+ oxidoreductase(oxaloacetate-decarboxylating), EC 1.1.1.40
   NADP + L-Malate -> NADPH + CO2 + Pyruvate  (cytosol)
   Genes: STAUR_RS40265

Genes: STAUR_RS26195, STAUR_RS24100, STAUR_RS26295, STAUR_RS31080, STAUR_RS40265, STAUR_RS32545, STAUR_RS36890, STAUR_RS35410

Subsystem: Pyruvate metabolism